Sulfur cycle - Pseudonaja textilis (eastern brown snake)
KEGG pathway ptex01320
Organism: Pseudonaja textilis (eastern brown snake) (Eukaryotes > Animals > Reptiles > Squamata)
Genes are placed on KEGG's reference pathway by orthology. The organism may not use every step.
Class: Pathway map

Reactions:
- Sulfate => Adenylyl sulfate. ATP + Sulfate <=> Diphosphate + Adenylyl sulfate (R00529, EC 2.7.7.4). Catalysed by 3'-phosphoadenosine 5'-phosphosulfate synthase: PAPSS1 (113434623), PAPSS2 (113449024).
- Adenylyl sulfate => 3'-Phosphoadenylyl sulfate. ATP + Adenylyl sulfate <=> ADP + 3'-Phosphoadenylyl sulfate (R00509, EC 2.7.1.25). Catalysed by 3'-phosphoadenosine 5'-phosphosulfate synthase: PAPSS1, PAPSS2.
